AGORA2 Acinetobacter baumannii ATCC 17978: Butanoate metabolism
Organism: Acinetobacter baumannii ATCC 17978
11 reactions and 20 genes.

reaction | equation | compartment | EC | gene rule | PMID
3HBCOAE: (S)-3-Hydroxybutanoyl-coa[c] 3-epimerase | (S)-3-hydroxybutanoyl-CoA(4-) ⇌ (R)-3-hydroxybutanoyl-CoA(4-) | cytosol | 5.1.2.3 | Acinetobacter_baumannii_ATCC_17978__.RAST.CDS.643 or Acinetobacter_baumannii_ATCC_17978__.RAST.CDS.1738 | -
ACACCTr: Acetyl-CoA:acetoacetyl-CoA transferase, reversible | Acetoacetyl-CoA + Acetate ⇌ Acetoacetate + Acetyl-CoA | cytosol | 2.8.3.8 | Acinetobacter_baumannii_ATCC_17978__.RAST.CDS.3162 and unknown gene | -
ACTNDH: acetoin dehydrogenase complex | (R)-Acetoin + CoA + NAD+ ⇌ Acetaldehyde + Acetyl-CoA + H+ + NADH | cytosol | 2.3.1.190 | Acinetobacter_baumannii_ATCC_17978__.RAST.CDS.3129 and Acinetobacter_baumannii_ATCC_17978__.RAST.CDS.3128 and Acinetobacter_baumannii_ATCC_17978__.RAST.CDS.3130 and Acinetobacter_baumannii_ATCC_17978__.RAST.CDS.3131 | -
BUTCTr: Acetyl-CoA:butyrate-CoA transferase, reversible | Acetate + Butanoyl-CoA ⇌ Acetyl-CoA + Butyrate | cytosol | 2.8.3.8 | unknown gene and Acinetobacter_baumannii_ATCC_17978__.RAST.CDS.3162 | -
ACOAD2: acyl-CoA dehydrogenase (hexanoyl-CoA) | H+ + trans-Hex-2-enoyl-CoA + NADH ⇌ Hexanoyl-CoA (n-C6:0CoA) + NAD+ | cytosol | 1.3.8.1 | Acinetobacter_baumannii_ATCC_17978__.RAST.CDS.3323 or Acinetobacter_baumannii_ATCC_17978__.RAST.CDS.833 or Acinetobacter_baumannii_ATCC_17978__.RAST.CDS.1291 or Acinetobacter_baumannii_ATCC_17978__.RAST.CDS.114 or Acinetobacter_baumannii_ATCC_17978__.RAST.CDS.795 or Acinetobacter_baumannii_ATCC_17978__.RAST.CDS.58 | -
BTDD_RR: R R butanediol dehydrogenase | R R 2 3 Butanediol + NAD+ ⇌ (R)-Acetoin + H+ + NADH | cytosol | 1.1.1.4 | Acinetobacter_baumannii_ATCC_17978__.RAST.CDS.3133 | -
HMGL: Hydroxymethylglutaryl-CoA lyase | Hydroxymethylglutaryl-CoA → Acetoacetate + Acetyl-CoA | cytosol | 4.1.3.4 | Acinetobacter_baumannii_ATCC_17978__.RAST.CDS.2795 | -
MALDDH: malate decarboxylating oxidoreductase (decarboxylating) | D-Malate + NAD+ → CO2 + NADH + Pyruvate | cytosol | 1.1.1.83 | Acinetobacter_baumannii_ATCC_17978__.RAST.CDS.2216 and Acinetobacter_baumannii_ATCC_17978__.RAST.CDS.2216 | -
SBTDOX: (S,S)-Butane-2,3-diol:NAD+ oxidoreductase | (S,S)-2,3-Butanediol + NAD+ ⇌ (S)-Acetoin + H+ + NADH | cytosol | 1.1.1.76 | Acinetobacter_baumannii_ATCC_17978__.RAST.CDS.3133 or Acinetobacter_baumannii_ATCC_17978__.RAST.CDS.3132 | -
ACOAD1: acyl-CoA dehydrogenase (butanoyl-CoA) | crotonoyl-CoA(4-) + H+ + NADH ⇌ Butanoyl-CoA + NAD+ | cytosol | 1.3.8.1 | (Acinetobacter_baumannii_ATCC_17978__.RAST.CDS.795 or Acinetobacter_baumannii_ATCC_17978__.RAST.CDS.58 or Acinetobacter_baumannii_ATCC_17978__.RAST.CDS.114 or Acinetobacter_baumannii_ATCC_17978__.RAST.CDS.3323 or Acinetobacter_baumannii_ATCC_17978__.RAST.CDS.1291 or Acinetobacter_baumannii_ATCC_17978__.RAST.CDS.833) or (Acinetobacter_baumannii_ATCC_17978__.RAST.CDS.1299 or Acinetobacter_baumannii_ATCC_17978__.RAST.CDS.2490) | -
ACOAD1fi: acyl-CoA dehydrogenase (butanoyl-CoA) | Butanoyl-CoA + FAD → crotonoyl-CoA(4-) + FADH2 | cytosol | - | Acinetobacter_baumannii_ATCC_17978__.RAST.CDS.2799 | -

Genes: Acinetobacter_baumannii_ATCC_17978__.RAST.CDS.643, Acinetobacter_baumannii_ATCC_17978__.RAST.CDS.1738, Acinetobacter_baumannii_ATCC_17978__.RAST.CDS.3162, Acinetobacter_baumannii_ATCC_17978__.RAST.CDS.795, Acinetobacter_baumannii_ATCC_17978__.RAST.CDS.58, Acinetobacter_baumannii_ATCC_17978__.RAST.CDS.114, Acinetobacter_baumannii_ATCC_17978__.RAST.CDS.3323, Acinetobacter_baumannii_ATCC_17978__.RAST.CDS.1291, Acinetobacter_baumannii_ATCC_17978__.RAST.CDS.833, Acinetobacter_baumannii_ATCC_17978__.RAST.CDS.1299, Acinetobacter_baumannii_ATCC_17978__.RAST.CDS.2490, Acinetobacter_baumannii_ATCC_17978__.RAST.CDS.2799, Acinetobacter_baumannii_ATCC_17978__.RAST.CDS.3129, Acinetobacter_baumannii_ATCC_17978__.RAST.CDS.3128, Acinetobacter_baumannii_ATCC_17978__.RAST.CDS.3130, Acinetobacter_baumannii_ATCC_17978__.RAST.CDS.3131, Acinetobacter_baumannii_ATCC_17978__.RAST.CDS.3133, Acinetobacter_baumannii_ATCC_17978__.RAST.CDS.2795, Acinetobacter_baumannii_ATCC_17978__.RAST.CDS.2216, Acinetobacter_baumannii_ATCC_17978__.RAST.CDS.3132